Polycyclic aromatic hydrocarbon degradation - Rhodococcus aetherivorans PSBB011
KEGG pathway raet00624
Organism: Rhodococcus aetherivorans PSBB011
Projected from a reference pathway through KEGG orthologs, so not all of it need apply to this organism.
Only part of this genome's gene assignments is listed here.
Class: Metabolism > Xenobiotics biodegradation and metabolism

Reactions:
  3,4-Dihydroxybenzoate => 3-Carboxy-cis,cis-muconate. 3,4-Dihydroxybenzoate + Oxygen <=> 3-Carboxy-cis,cis-muconate (R01631, EC 1.13.11.3). Catalysed by protocatechuate 3,4-dioxygenase, beta subunit: pcaH (JQ505_05750).
